One subsystem of bin32.mdl (vicru93/Community-scale-metabolic-modelling-in-AD), a genome-scale metabolic model of an organism or community that the file does not name: 7 reactions and 6 genes.
The model file names no subsystems; reactions are grouped by the subsystem or pathway that their identifiers have in BiGG, VMH, KEGG or MetaCyc, so a group may be only a fragment of its pathway.

1. 3-oxo-glutaryl-[acp] methyl ester synthase
   Malonyl-acyl-carrierprotein- + Malonyl-acp-methyl-ester <-> CO2 + ACP + 3-Ketoglutaryl-ACP-methyl-ester  (cytosol)
   Genes: bin32_IDBA_re-assembly_contigs.fa_assembly.RAST.CDS.531 and bin32_IDBA_re-assembly_contigs.fa_assembly.RAST.CDS.531_mRNA

2. 3-oxo-glutaryl-[acp] methyl ester reductase, EC 1.1.1.100
   NADPH + H+ + 3-Ketoglutaryl-ACP-methyl-ester <-> NADP + 3-Hydroxyglutaryl-ACP-methyl-ester  (cytosol)
   Genes: bin32_IDBA_re-assembly_contigs.fa_assembly.RAST.CDS.607

3. RXN-11477, EC 4.2.1.59
   3-Hydroxyglutaryl-ACP-methyl-ester -> H2O + Enoylglutaryl-ACP-methyl-esters  (cytosol)
   Genes: bin32_IDBA_re-assembly_contigs.fa_assembly.RAST.CDS.1038

4. RXN-11478, EC 1.3.1.10
   NADPH + H+ + Enoylglutaryl-ACP-methyl-esters <-> NADP + Glutaryl-ACP-methyl-esters  (cytosol)
   Genes: bin32_IDBA_re-assembly_contigs.fa_assembly.RAST.CDS.1405 and bin32_IDBA_re-assembly_contigs.fa_assembly.RAST.CDS.1405_mRNA

5. 3-oxo-pimeloyl-[acp] methyl ester reductase, EC 1.1.1.100
   NADPH + H+ + 3-Ketopimeloyl-ACP-methyl-esters <-> NADP + 3-hydroxypimeloyl-ACP-methyl-esters  (cytosol)
   Genes: bin32_IDBA_re-assembly_contigs.fa_assembly.RAST.CDS.607

6. RXN-11481, EC 4.2.1.59
   3-hydroxypimeloyl-ACP-methyl-esters -> H2O + Enoylpimeloyl-ACP-methyl-esters  (cytosol)
   Genes: bin32_IDBA_re-assembly_contigs.fa_assembly.RAST.CDS.1038

7. RXN-11482, EC 1.3.1.10
   NADPH + H+ + Enoylpimeloyl-ACP-methyl-esters <-> NADP + O-[S-(6-methoxycarbonylhexanoyl)pantetheine-4'-phosphoryl]-L-serine(1-) residue  (cytosol)
   Genes: bin32_IDBA_re-assembly_contigs.fa_assembly.RAST.CDS.1405 and bin32_IDBA_re-assembly_contigs.fa_assembly.RAST.CDS.1405_mRNA

Genes: bin32_IDBA_re-assembly_contigs.fa_assembly.RAST.CDS.607, bin32_IDBA_re-assembly_contigs.fa_assembly.RAST.CDS.531, bin32_IDBA_re-assembly_contigs.fa_assembly.RAST.CDS.531_mRNA, bin32_IDBA_re-assembly_contigs.fa_assembly.RAST.CDS.1038, bin32_IDBA_re-assembly_contigs.fa_assembly.RAST.CDS.1405, bin32_IDBA_re-assembly_contigs.fa_assembly.RAST.CDS.1405_mRNA

Subsystem: biotin biosynthesis I